KBase model GCF_001027025.1: Lipopolysaccharide biosynthesis
Organism: Kosmotoga pacifica
18 reactions and 1 gene.
The model file names no subsystems; reactions are grouped by the subsystem or pathway that their identifiers have in BiGG, VMH, KEGG or MetaCyc, so a group may be only a fragment of its pathway.

1. (R)-3-Hydroxytetradecanoly-[acyl-carrier-protein]:UDP-N-acetyl-glucosamine 3-O-(3-hydroxytetradecanoyl)transferase (rxn06729_c0), EC 2.3.1.129
   UDP-N-acetylglucosamine + H+ + HMA → UDP-3-O-(beta-hydroxymyristoyl)-N-acetylglucosamine + ACP  (cytosol)

2. UDP-3-O-[(3R)-3-hydroxymyristoyl]-N-acetylglucosamine amidohydrolase (rxn03146_c0), EC 3.5.1.108
   H2O + UDP-3-O-(beta-hydroxymyristoyl)-N-acetylglucosamine → Acetate + UDP-3-O-(beta-hydroxymyristoyl)-D-glucosamine  (cytosol)

3. (3R)-3-hydroxymyristoyl-[acyl-carrier protein]:UDP-3-O-[(3R)-3-hydroxymyristoyl]-alpha-D-glucosamine N-acetyltransferase (rxn06723_c0), EC 2.3.1.191
   UDP-3-O-(beta-hydroxymyristoyl)-D-glucosamine + HMA → UDP-2,3-bis(3-hydroxytetradecanoyl)glucosamine + ACP  (cytosol)
   Genes: IX53_RS00305

4. UDP-2,3-bis(3-hydroxytetradecanoyl)glucosamine:2,3-bis-(3-hydroxytetradecanoyl)-alpha-D-glucosaminyl-1-phosphate 2,3-bis(3-hydroxytetradecanoyl)-glucosaminyltransferase (rxn03159_c0), EC 2.4.1.182
   UDP-2,3-bis(3-hydroxytetradecanoyl)glucosamine + Lipid X → UDP + Lipid A disaccharide  (cytosol)

5. ATP:2,3,2',3'-tetrakis(3-hydroxytetradecanoyl)-D-glucosaminyl-beta-D-1,6-glucosaminyl-alpha-phosphate 4-O'-phosphotransferase (rxn03181_c0), EC 2.7.1.130
   ATP + Lipid A disaccharide → ADP + H+ + Lipid IV(A)  (cytosol)

6. CMP-3-deoxy-D-manno-oct-2-ulosonate:lipid IVA 3-deoxy-D-manno-oct-2-ulosonate transferase (rxn03182_c0), EC 2.4.99.12
   CMP-KDO + Lipid IV(A) → CMP + H+ + KDO-lipid IV(A)  (cytosol)

7. CMP-3-deoxy-D-manno-oct-2-ulosonate:(KDO)-lipid IVA 3-deoxy-D-manno-oct-2-ulosonate transferase (rxn03439_c0), EC 2.4.99.13
   CMP-KDO + KDO-lipid IV(A) → CMP + H+ + kdo2-lipid iva  (cytosol)

8. Endotoxin Synthesis (lauroyl transferase) (rxn06865_c0), EC 2.3.1.-, 2.3.1.241
   kdo2-lipid iva + Dodecanoyl-ACP → Lauroyl-KDO2-lipid IV(A) + ACP  (cytosol)

9. Endotoxin Synthesis (myristoyl transferase) (rxn06848_c0), EC 2.3.1.-
   Lauroyl-KDO2-lipid IV(A) + Myristoyl-ACP → kdo2-lipid a + ACP  (cytosol)

10. UDP-2,3-bis[(3R)-3-hydroxymyristoyl]-alpha-D-glucosamine 2,3-bis[(3R)-3-hydroxymyristoyl]-beta-D-glucosaminyl 1-phosphate phosphohydrolase (rxn03130_c0), EC 3.6.1.54
   H2O + UDP-2,3-bis(3-hydroxytetradecanoyl)glucosamine → 2 H+ + UMP + Lipid X  (cytosol)

11. D-glycero-beta-D-manno-heptose-7-phosphate aldose-ketose-isomerase (rxn03917_c0), EC 5.3.1.28
   Sedoheptulose7-phosphate → D-Glycero-D-manno-heptose7-phosphate  (cytosol)

12. ATP:D-glycero-beta-D-manno-heptose 7-phosphate 1-phosphotransferase (rxn03918_c0), EC 2.7.1.167
   ATP + D-Glycero-D-manno-heptose7-phosphate → ADP + H+ + D-Glycero-D-manno-heptose1-7-bisphosphate  (cytosol)

13. D-glycero-beta-D-manno-heptose 1,7-bisphosphate 7-phosphohydrolase (rxn03919_c0), EC 3.1.3.82
   H2O + D-Glycero-D-manno-heptose1-7-bisphosphate → Phosphate + D-Glycero-D-manno-heptose1-phosphate  (cytosol)

14. ATP:D-glycero-beta-D-manno-heptose 1-phosphate adenylyltransferase (rxn03916_c0), EC 2.7.7.70
   ATP + D-Glycero-D-manno-heptose1-phosphate → PPi + ADP-D-glycero-D-manno-heptose  (cytosol)

15. ADP-D-glycero-D-manno-heptose 6-epimerase (rxn03511_c0), EC 5.1.3.20
   ADP-D-glycero-D-manno-heptose → ADP-L-glycero-D-manno-heptose  (cytosol)

16. phosphoenolpyruvate:D-arabinose-5-phosphate C-(1-carboxyvinyl)transferase (phosphate-hydrolysing, 2-carboxy-2-oxoethyl-forming) (rxn02331_c0), EC 2.5.1.55, 4.1.2.16
   H2O + Phosphoenolpyruvate + D-Arabinose5-phosphate → Phosphate + 3-Deoxy-D-manno-octulosonate8-phosphate  (cytosol)

17. 3-Deoxy-D-manno-octulosonate-8-phosphate 8-phosphohydrolase (rxn02404_c0), EC 3.1.3.45
   H2O + 3-Deoxy-D-manno-octulosonate8-phosphate → Phosphate + KDO  (cytosol)

18. CTP:3-deoxy-D-manno-octulosonate cytidylyltransferase (rxn02405_c0), EC 2.7.7.38
   CTP + KDO → PPi + H+ + CMP-KDO  (cytosol)